Pathway: Glycine, serine and threonine metabolism - Ralstonia pseudosolanacearum RS 476
KEGG pathway rpu00260
Organism: Ralstonia pseudosolanacearum RS 476 (Prokaryotes > Bacteria > Betaproteobacteria > Ralstonia)
Derived from the reference map by orthology, which does not show that the pathway is active here.
Class: Metabolism > Amino acid metabolism

Serine is derived from 3-phospho-D-glycerate, an intermediate of glycolysis, and glycine is derived from serine. Threonine is an essential amino acid, which animals cannot synthesize. In bacteria and plants, threonine is derived from aspartate.

Betaine degradation, bacteria, betaine => pyruvate (module M00975, complete in this genome)
(1) Betaine => N,N-Dimethylglycine. Betaine + NADH + H+ + Oxygen <=> N,N-Dimethylglycine + NAD+ + Formaldehyde + H2O (R13016, EC 1.14.13.251). Catalysed by glycine betaine monooxygenase A: CDC45_17890; glycine betaine monooxygenase B: CDC45_17895.
(2) N,N-Dimethylglycine => Sarcosine. N,N-Dimethylglycine + 2 Oxidized ferredoxin + H2O <=> Sarcosine + Formaldehyde + 2 Reduced ferredoxin + 2 H+ (R13028, EC 1.5.7.3). Catalysed by N,N-dimethylglycine/sarcosine dehydrogenase: CDC45_17870; N,N-dimethylglycine/sarcosine dehydrogenase ferredoxin subunit: CDC45_17875; N,N-dimethylglycine/sarcosine catabolism electron transfer flavoprotein subunit alpha: CDC45_17880; N,N-dimethylglycine/sarcosine catabolism electron transfer flavoprotein subunit beta: CDC45_17885.
(3) Sarcosine => Glycine. Sarcosine + H2O + Oxygen <=> Glycine + Formaldehyde + Hydrogen peroxide (R00610, EC 1.5.3.1). Catalysed by sarcosine oxidase, subunit alpha: CDC45_05655, CDC45_17820; sarcosine oxidase, subunit beta: CDC45_05645, CDC45_17810; sarcosine oxidase, subunit delta: CDC45_05650, CDC45_17815; sarcosine oxidase, subunit gamma: CDC45_05660, CDC45_17825. Alternatively: Sarcosine + Tetrahydrofolate + Oxygen <=> Glycine + 5,10-Methylenetetrahydrofolate + Hydrogen peroxide (R12967, EC 1.5.3.24). Catalysed by sarcosine oxidase, subunit alpha: CDC45_05655, CDC45_17820; sarcosine oxidase, subunit beta: CDC45_05645, CDC45_17810; sarcosine oxidase, subunit delta: CDC45_05650, CDC45_17815; sarcosine oxidase, subunit gamma: CDC45_05660, CDC45_17825. Alternatively: Sarcosine + 2 Oxidized ferredoxin + H2O <=> Glycine + Formaldehyde + 2 Reduced ferredoxin + 2 H+ (R13029, EC 1.5.7.3). Catalysed by N,N-dimethylglycine/sarcosine dehydrogenase: CDC45_17870; N,N-dimethylglycine/sarcosine dehydrogenase ferredoxin subunit: CDC45_17875; N,N-dimethylglycine/sarcosine catabolism electron transfer flavoprotein subunit alpha: CDC45_17880; N,N-dimethylglycine/sarcosine catabolism electron transfer flavoprotein subunit beta: CDC45_17885.
(4) Glycine <=> L-Serine. 5,10-Methylenetetrahydrofolate + Glycine + H2O <=> Tetrahydrofolate + L-Serine (R00945, EC 2.1.2.1). Catalysed by glycine hydroxymethyltransferase: glyA (CDC45_03775), glyA (CDC45_17855).
(5) L-Serine => Pyruvate. L-Serine <=> Pyruvate + Ammonia (R00220, EC 4.3.1.17, 4.3.1.19). Catalysed by L-serine dehydratase: CDC45_16860, CDC45_17805; threonine dehydratase: ilvA (CDC45_02305), CDC45_04865.

Threonine biosynthesis, aspartate => homoserine => threonine (module M00018, complete in this genome)
(1) L-Aspartate => 4-Phospho-L-aspartate. ATP + L-Aspartate <=> ADP + 4-Phospho-L-aspartate (R00480, EC 2.7.2.4). Catalysed by aspartate kinase: CDC45_06010.
(2) 4-Phospho-L-aspartate => L-Aspartate 4-semialdehyde. L-Aspartate 4-semialdehyde + Orthophosphate + NADP+ <=> 4-Phospho-L-aspartate + NADPH + H+ (R02291, EC 1.2.1.11). Catalysed by aspartate-semialdehyde dehydrogenase: asd (CDC45_10165).
(3) L-Aspartate 4-semialdehyde <=> L-Homoserine. L-Homoserine + NAD+ <=> L-Aspartate 4-semialdehyde + NADH + H+ (R01773, EC 1.1.1.3). Catalysed by homoserine dehydrogenase: CDC45_06840. Alternatively: L-Homoserine + NADP+ <=> L-Aspartate 4-semialdehyde + NADPH + H+ (R01775, EC 1.1.1.3). Catalysed by homoserine dehydrogenase: CDC45_06840.
(4) L-Homoserine => O-Phospho-L-homoserine. ATP + L-Homoserine <=> ADP + O-Phospho-L-homoserine (R01771, EC 2.7.1.39). Catalysed by homoserine kinase type II: CDC45_11395.
(5) O-Phospho-L-homoserine => L-Threonine. O-Phospho-L-homoserine + H2O <=> L-Threonine + Orthophosphate (R01466, EC 4.2.3.1). Catalysed by threonine synthase: CDC45_06845.

Serine biosynthesis, glycerate-3P => serine (module M00020, complete in this genome)
(1) 3-Phospho-D-glycerate <=> 3-Phosphonooxypyruvate. 3-Phospho-D-glycerate + NAD+ <=> 3-Phosphonooxypyruvate + NADH + H+ (R01513, EC 1.1.1.95). Catalysed by D-3-phosphoglycerate dehydrogenase / 2-oxoglutarate reductase: CDC45_00080.
(2) 3-Phosphonooxypyruvate <=> O-Phospho-L-serine. O-Phospho-L-serine + 2-Oxoglutarate <=> 3-Phosphonooxypyruvate + L-Glutamate (R04173, EC 2.6.1.52). Catalysed by phosphoserine aminotransferase: CDC45_04640.
(3) O-Phospho-L-serine => L-Serine. O-Phospho-L-serine + H2O <=> L-Serine + Orthophosphate (R00582, EC 3.1.3.3). Catalysed by phosphoserine phosphatase: serB (CDC45_08450).

Glycine cleavage system (module M00621, complete in this genome)
(1) Glycine + Lipoylprotein <=> [Protein]-S8-aminomethyldihydrolipoyllysine + CO2 (R03425, EC 1.4.4.2). Catalysed by glycine cleavage system P protein (glycine dehydrogenase): gcvP (CDC45_16855).
(2) [Protein]-S8-aminomethyldihydrolipoyllysine + Tetrahydrofolate <=> Dihydrolipoylprotein + 5,10-Methylenetetrahydrofolate + Ammonia (R04125, EC 2.1.2.10). Catalysed by glycine cleavage system T protein (aminomethyltransferase): gcvT (CDC45_16845).
(3) Dihydrolipoylprotein => Lipoylprotein. Dihydrolipoylprotein + NAD+ <=> Lipoylprotein + NADH + H+ (R03815, EC 1.8.1.4). Catalysed by dihydrolipoyl dehydrogenase: lpdA (CDC45_06550), lpdA (CDC45_08255).
(4) From the substrate of step 2: Glycine + Tetrahydrofolate => Ammonia + 5,10-Methylenetetrahydrofolate. Glycine + Tetrahydrofolate + NAD+ <=> 5,10-Methylenetetrahydrofolate + Ammonia + CO2 + NADH + H+ (R01221, EC 1.4.1.27). Catalysed by glycine cleavage system P protein (glycine dehydrogenase): gcvP; dihydrolipoyl dehydrogenase: lpdA; glycine cleavage system T protein (aminomethyltransferase): gcvT; glycine cleavage system H protein: gcvH (CDC45_16850).

Further reactions
* L-Aspartate 4-semialdehyde => L-2,4-Diaminobutanoate. L-Glutamate + L-Aspartate 4-semialdehyde <=> 2-Oxoglutarate + L-2,4-Diaminobutanoate (R06977, EC 2.6.1.76). Catalysed by diaminobutyrate-2-oxoglutarate transaminase: ectB (CDC45_24795).
* L-Threonine <=> Glycine. L-Threonine <=> Glycine + Acetaldehyde (R00751, EC 4.1.2.48). Catalysed by threonine aldolase: CDC45_04165, CDC45_23215.
* Glycine <=> L-2-Amino-3-oxobutanoic acid. Acetyl-CoA + Glycine <=> CoA + L-2-Amino-3-oxobutanoic acid (R00371, EC 2.3.1.29). Catalysed by glycine C-acetyltransferase: kbl (CDC45_22450).
* Glycine <=> L-Allothreonine. L-Allothreonine <=> Glycine + Acetaldehyde (R06171, EC 4.1.2.48). Catalysed by threonine aldolase: CDC45_04165, CDC45_23215.
* L-Allothreonine => L-2-Amino-3-oxobutanoic acid. L-Allothreonine + NADP+ <=> L-2-Amino-3-oxobutanoic acid + NADPH + H+ (R10851, EC 1.1.1.381). Catalysed by 3-hydroxy acid dehydrogenase / malonic semialdehyde reductase: CDC45_03780.
* L-Threonine => 2-Oxobutanoate. L-Threonine <=> 2-Oxobutanoate + Ammonia (R00996, EC 4.3.1.19). Catalysed by threonine dehydratase: ilvA, CDC45_04865.
* L-Serine => Phosphatidylserine. CDP-diacylglycerol + L-Serine <=> CMP + Phosphatidylserine (R01800, EC 2.7.8.8). Catalysed by CDP-diacylglycerol---serine O-phosphatidyltransferase: pssA (CDC45_10580).
* L-Serine => L-Tryptophan. L-Serine + Indoleglycerol phosphate <=> L-Tryptophan + D-Glyceraldehyde 3-phosphate + H2O (R02722, EC 4.2.1.20). Catalysed by tryptophan synthase alpha chain: CDC45_10135; tryptophan synthase beta chain: trpB (CDC45_10145).
* D-Glycerate <=> Hydroxypyruvate. D-Glycerate + NAD+ <=> Hydroxypyruvate + NADH + H+ (R01388, EC 1.1.1.81). Catalysed by glyoxylate/hydroxypyruvate/2-ketogluconate reductase: CDC45_05285, CDC45_22345; glyoxylate/hydroxypyruvate reductase: CDC45_01350.
* D-Glycerate <=> Hydroxypyruvate. D-Glycerate + NADP+ <=> Hydroxypyruvate + NADPH + H+ (R01392, EC 1.1.1.79, 1.1.1.81). Catalysed by glyoxylate/hydroxypyruvate/2-ketogluconate reductase: CDC45_05285, CDC45_22345; glyoxylate/hydroxypyruvate reductase: CDC45_01350.
* D-Glycerate => 2-Phospho-D-glycerate. D-Glycerate + ATP <=> 2-Phospho-D-glycerate + ADP (R08572, EC 2.7.1.165). Catalysed by glycerate 2-kinase: CDC45_02495, CDC45_24920.
* 2-Phospho-D-glycerate <=> 3-Phospho-D-glycerate (R01518, EC 5.4.2.11). Catalysed by 2,3-bisphosphoglycerate-dependent phosphoglycerate mutase: gpmA (CDC45_01810); 2,3-bisphosphoglycerate-dependent phosphoglycerate mutase: CDC45_02565.

Compounds on the reference map, across all species
CO2; Ammonia; Pyruvate; Glycine; Glyoxylate; L-Aspartate; L-Serine; L-Tryptophan; L-Cysteine; Tetrahydrofolate; 2-Oxobutanoate; Choline; 5,10-Methylenetetrahydrofolate; Hydroxypyruvate; L-Threonine; 3-Phospho-D-glycerate; Sarcosine; D-Glycerate; L-Homoserine; Creatine; 5-Aminolevulinate; L-Aspartate 4-semialdehyde; Methylglyoxal; Betaine aldehyde; Guanidinoacetate; 2-Phospho-D-glycerate; Betaine; D-Serine; 1,3-Diaminopropane; O-Phospho-L-serine; N,N-Dimethylglycine; O-Phospho-L-homoserine; [Protein]-S8-aminomethyldihydrolipoyllysine; Aminoacetone; Lipoylprotein; L-Cystathionine; Phosphatidylserine; Dihydrolipoylprotein; 4-Phospho-L-aspartate; (R)-1-Aminopropan-2-ol; 3-Phosphonooxypyruvate; L-2,4-Diaminobutanoate; L-2-Amino-3-oxobutanoic acid; L-Allothreonine; Ectoine; N(gamma)-Acetyldiaminobutyrate; 5-Hydroxyectoine; N(alpha)-Acetyl-L-2,4-diaminobutyrate

Modules complete in this genome
* Serine biosynthesis, glycerate-3P => serine (M00020)
* Threonine biosynthesis, aspartate => homoserine => threonine (M00018)
* Glycine cleavage system (M00621)
* Betaine degradation, bacteria, betaine => pyruvate (M00975)

Related pathways
* Glycolysis / Gluconeogenesis; Citrate cycle (TCA cycle); Purine metabolism; Alanine, aspartate and glutamate metabolism; Cysteine and methionine metabolism; Valine, leucine and isoleucine biosynthesis; Lysine biosynthesis; Arginine and proline metabolism; Cyanoamino acid metabolism; D-Amino acid metabolism; Glycerophospholipid metabolism; Pyruvate metabolism; Glyoxylate and dicarboxylate metabolism; Propanoate metabolism; Methane metabolism; Porphyrin metabolism; Sulfur metabolism
